wProt1_new (hongzhonglu/digital_cell_course): Transport (part 3 of 30)
Organism: Saccharomyces cerevisiae S288C
4660 reactions and 561 genes.
The model file names no subsystems; reactions are grouped by the subsystem or pathway that their identifiers have in BiGG, VMH, KEGG or MetaCyc, so a group may be only a fragment of its pathway.

349. PC (1-18:0, 2-18:1) diacylglycerol (1-16:1, 2-16:1) acyltransferase, ER membrane (No1) (r_2962No1)
   diglyceride (1-16:1, 2-16:1) [erm] + phosphatidylcholine (1-18:0, 2-18:1) [erm] + 0.0802208 prot_P40345 [cytosol] -> triglyceride (1-16:1, 2-16:1, 3-18:1) [erm] + 1-acylglycerophosphocholine (18:0) [erm]
   Genes: LRO1

350. PC (1-18:0, 2-18:1) diacylglycerol (1-16:1, 2-16:1) acyltransferase, ER membrane (reversible) (No1) (r_2962_REVNo1)
   triglyceride (1-16:1, 2-16:1, 3-18:1) [erm] + 1-acylglycerophosphocholine (18:0) [erm] + 0.0802208 prot_P40345 [cytosol] -> diglyceride (1-16:1, 2-16:1) [erm] + phosphatidylcholine (1-18:0, 2-18:1) [erm]
   Genes: LRO1

351. PC (1-18:1, 2-18:1) diacylglycerol (1-16:1, 2-16:1) acyltransferase, ER membrane (No1) (r_2963No1)
   diglyceride (1-16:1, 2-16:1) [erm] + phosphatidylcholine (1-18:1, 2-18:1) [erm] + 0.0802208 prot_P40345 [cytosol] -> triglyceride (1-16:1, 2-16:1, 3-18:1) [erm] + 1-acylglycerophosphocholine (18:1) [erm]
   Genes: LRO1

352. PC (1-18:1, 2-18:1) diacylglycerol (1-16:1, 2-16:1) acyltransferase, ER membrane (reversible) (No1) (r_2963_REVNo1)
   triglyceride (1-16:1, 2-16:1, 3-18:1) [erm] + 1-acylglycerophosphocholine (18:1) [erm] + 0.0802208 prot_P40345 [cytosol] -> diglyceride (1-16:1, 2-16:1) [erm] + phosphatidylcholine (1-18:1, 2-18:1) [erm]
   Genes: LRO1

353. phosphatidylcholine (1-18:1, 2-18:1) [endoplasmic reticulum membrane] SLIME rxn (r_3995)
   phosphatidylcholine (1-18:1, 2-18:1) [erm] -> 0.770127 phosphatidylcholine backbone [erm] + 0.564934 C18:1 chain [cytosol]

354. phosphatidylcholine transport, ER membrane-cytoplasm (r_3996)
   phosphatidylcholine backbone [erm] -> phosphatidylcholine backbone [cytosol]

355. phosphatidylcholine transport, ER membrane-cytoplasm (reversible) (r_3996_REV)
   phosphatidylcholine backbone [cytosol] -> phosphatidylcholine backbone [erm]

356. phosphatidylcholine (1-18:1, 2-18:1) transport, ER membrane-lipid particle (r_3738)
   phosphatidylcholine (1-18:1, 2-18:1) [erm] -> phosphatidylcholine (1-18:1, 2-18:1) [lp]

357. phosphatidylcholine (1-18:1, 2-18:1) transport, ER membrane-lipid particle (reversible) (r_3738_REV)
   phosphatidylcholine (1-18:1, 2-18:1) [lp] -> phosphatidylcholine (1-18:1, 2-18:1) [erm]

358. phosphatidylcholine (1-18:1, 2-18:1) transport, ER membrane-mitochondrial membrane (r_3788)
   phosphatidylcholine (1-18:1, 2-18:1) [erm] -> phosphatidylcholine (1-18:1, 2-18:1) [mitochondrial membrane]

359. phosphatidylcholine (1-18:1, 2-18:1) transport, ER membrane-mitochondrial membrane (reversible) (r_3788_REV)
   phosphatidylcholine (1-18:1, 2-18:1) [mitochondrial membrane] -> phosphatidylcholine (1-18:1, 2-18:1) [erm]

360. phosphatidylcholine (1-18:1, 2-18:1) transport, ER membrane-cell envelope (r_3884)
   phosphatidylcholine (1-18:1, 2-18:1) [erm] -> phosphatidylcholine (1-18:1, 2-18:1) [ce]

361. phosphatidylcholine (1-18:1, 2-18:1) transport, ER membrane-cell envelope (reversible) (r_3884_REV)
   phosphatidylcholine (1-18:1, 2-18:1) [ce] -> phosphatidylcholine (1-18:1, 2-18:1) [erm]

362. PC (1-18:1, 2-18:1) diacylglycerol (1-16:0, 2-16:1) acyltransferase, ER membrane (No1) (r_2955No1)
   diglyceride (1-16:0, 2-16:1) [erm] + phosphatidylcholine (1-18:1, 2-18:1) [erm] + 0.0802208 prot_P40345 [cytosol] -> triglyceride (1-16:0, 2-16:1, 3-18:1) [erm] + 1-acylglycerophosphocholine (18:1) [erm]
   Genes: LRO1

363. PC (1-16:0, 2-18:1) diacylglycerol (1-16:0, 2-16:1) acyltransferase, ER membrane (reversible) (No1) (r_2952_REVNo1)
   triglyceride (1-16:0, 2-16:1, 3-18:1) [erm] + 1-acylglycerophosphocholine (16:0) [erm] + 0.0802208 prot_P40345 [cytosol] -> diglyceride (1-16:0, 2-16:1) [erm] + phosphatidylcholine (1-16:0, 2-18:1) [erm]
   Genes: LRO1

364. PC (1-16:0, 2-18:1) diacylglycerol (1-16:0, 2-16:1) acyltransferase, ER membrane (No1) (r_2952No1)
   diglyceride (1-16:0, 2-16:1) [erm] + phosphatidylcholine (1-16:0, 2-18:1) [erm] + 0.0802208 prot_P40345 [cytosol] -> triglyceride (1-16:0, 2-16:1, 3-18:1) [erm] + 1-acylglycerophosphocholine (16:0) [erm]
   Genes: LRO1

365. PC (1-16:1, 2-18:1) diacylglycerol (1-16:0, 2-16:1) acyltransferase, ER membrane (reversible) (No1) (r_2953_REVNo1)
   triglyceride (1-16:0, 2-16:1, 3-18:1) [erm] + 1-acylglycerophosphocholine (16:1) [erm] + 0.0802208 prot_P40345 [cytosol] -> diglyceride (1-16:0, 2-16:1) [erm] + phosphatidylcholine (1-16:1, 2-18:1) [erm]
   Genes: LRO1

366. PC (1-16:1, 2-18:1) diacylglycerol (1-16:0, 2-16:1) acyltransferase, ER membrane (No1) (r_2953No1)
   diglyceride (1-16:0, 2-16:1) [erm] + phosphatidylcholine (1-16:1, 2-18:1) [erm] + 0.0802208 prot_P40345 [cytosol] -> triglyceride (1-16:0, 2-16:1, 3-18:1) [erm] + 1-acylglycerophosphocholine (16:1) [erm]
   Genes: LRO1

367. PC (1-18:0, 2-18:1) diacylglycerol (1-16:0, 2-16:1) acyltransferase, ER membrane (reversible) (No1) (r_2954_REVNo1)
   triglyceride (1-16:0, 2-16:1, 3-18:1) [erm] + 1-acylglycerophosphocholine (18:0) [erm] + 0.0802208 prot_P40345 [cytosol] -> diglyceride (1-16:0, 2-16:1) [erm] + phosphatidylcholine (1-18:0, 2-18:1) [erm]
   Genes: LRO1

368. PC (1-18:0, 2-18:1) diacylglycerol (1-16:0, 2-16:1) acyltransferase, ER membrane (No1) (r_2954No1)
   diglyceride (1-16:0, 2-16:1) [erm] + phosphatidylcholine (1-18:0, 2-18:1) [erm] + 0.0802208 prot_P40345 [cytosol] -> triglyceride (1-16:0, 2-16:1, 3-18:1) [erm] + 1-acylglycerophosphocholine (18:0) [erm]
   Genes: LRO1

369. PC (1-18:1, 2-18:1) diacylglycerol (1-16:0, 2-16:1) acyltransferase, ER membrane (reversible) (No1) (r_2955_REVNo1)
   triglyceride (1-16:0, 2-16:1, 3-18:1) [erm] + 1-acylglycerophosphocholine (18:1) [erm] + 0.0802208 prot_P40345 [cytosol] -> diglyceride (1-16:0, 2-16:1) [erm] + phosphatidylcholine (1-18:1, 2-18:1) [erm]
   Genes: LRO1

370. PC (1-18:1, 2-18:1) diacylglycerol (1-18:0, 2-16:1) acyltransferase, ER membrane (No1) (r_2971No1)
   diglyceride (1-18:0, 2-16:1) [erm] + phosphatidylcholine (1-18:1, 2-18:1) [erm] + 0.0802208 prot_P40345 [cytosol] -> triglyceride (1-18:0, 2-16:1, 3-18:1) [erm] + 1-acylglycerophosphocholine (18:1) [erm]
   Genes: LRO1

371. triglyceride (1-18:0, 2-16:1, 3-18:1) [endoplasmic reticulum membrane] SLIME rxn (r_4034)
   triglyceride (1-18:0, 2-16:1, 3-18:1) [erm] -> 0.859411 triglyceride backbone [erm] + 0.254413 C16:1 chain [cytosol] + 0.284483 C18:0 chain [cytosol] + 0.282467 C18:1 chain [cytosol]

372. TAG (1-18:0, 2-16:1, 3-18:1) transport, ER membrane-lipid particle (r_3696)
   triglyceride (1-18:0, 2-16:1, 3-18:1) [erm] -> triglyceride (1-18:0, 2-16:1, 3-18:1) [lp]

373. TAG (1-18:0, 2-16:1, 3-18:1) transport, ER membrane-lipid particle (reversible) (r_3696_REV)
   triglyceride (1-18:0, 2-16:1, 3-18:1) [lp] -> triglyceride (1-18:0, 2-16:1, 3-18:1) [erm]

374. PE (1-16:0, 2-18:1) diacylglycerol (1-18:0, 2-16:1) acyltransferase, ER membrane (reversible) (No1) (r_2904_REVNo1)
   triglyceride (1-18:0, 2-16:1, 3-18:1) [erm] + 1-acylglycerophosphoethanolamine (16:0) [erm] + 0.0802208 prot_P40345 [cytosol] -> diglyceride (1-18:0, 2-16:1) [erm] + phosphatidylethanolamine (1-16:0, 2-18:1) [erm]
   Genes: LRO1

375. PE (1-16:0, 2-16:1) diacylglycerol (1-18:0, 2-16:1) acyltransferase, ER membrane (No1) (r_2900No1)
   diglyceride (1-18:0, 2-16:1) [erm] + phosphatidylethanolamine (1-16:0, 2-16:1) [erm] + 0.0802208 prot_P40345 [cytosol] -> triglyceride (1-18:0, 2-16:1, 3-16:1) [erm] + 1-acylglycerophosphoethanolamine (16:0) [erm]
   Genes: LRO1

376. PE (1-16:1, 2-16:1) diacylglycerol (1-18:0, 2-16:1) acyltransferase, ER membrane (reversible) (No1) (r_2901_REVNo1)
   triglyceride (1-18:0, 2-16:1, 3-16:1) [erm] + 1-acylglycerophosphoethanolamine (16:1) [erm] + 0.0802208 prot_P40345 [cytosol] -> diglyceride (1-18:0, 2-16:1) [erm] + phosphatidylethanolamine (1-16:1, 2-16:1) [erm]
   Genes: LRO1

377. PE (1-18:0, 2-16:1) diacylglycerol (1-18:0, 2-16:1) acyltransferase, ER membrane (No1) (r_2902No1)
   diglyceride (1-18:0, 2-16:1) [erm] + phosphatidylethanolamine (1-18:0, 2-16:1) [erm] + 0.0802208 prot_P40345 [cytosol] -> triglyceride (1-18:0, 2-16:1, 3-16:1) [erm] + 1-acylglycerophosphoethanolamine (18:0) [erm]
   Genes: LRO1

378. PE (1-18:0, 2-16:1) diacylglycerol (1-18:0, 2-16:1) acyltransferase, ER membrane (reversible) (No1) (r_2902_REVNo1)
   triglyceride (1-18:0, 2-16:1, 3-16:1) [erm] + 1-acylglycerophosphoethanolamine (18:0) [erm] + 0.0802208 prot_P40345 [cytosol] -> diglyceride (1-18:0, 2-16:1) [erm] + phosphatidylethanolamine (1-18:0, 2-16:1) [erm]
   Genes: LRO1

379. PE (1-18:1, 2-16:1) diacylglycerol (1-18:0, 2-16:1) acyltransferase, ER membrane (No1) (r_2903No1)
   diglyceride (1-18:0, 2-16:1) [erm] + phosphatidylethanolamine (1-18:1, 2-16:1) [erm] + 0.0802208 prot_P40345 [cytosol] -> triglyceride (1-18:0, 2-16:1, 3-16:1) [erm] + 1-acylglycerophosphoethanolamine (18:1) [erm]
   Genes: LRO1

380. PE (1-18:1, 2-16:1) diacylglycerol (1-18:0, 2-16:1) acyltransferase, ER membrane (reversible) (No1) (r_2903_REVNo1)
   triglyceride (1-18:0, 2-16:1, 3-16:1) [erm] + 1-acylglycerophosphoethanolamine (18:1) [erm] + 0.0802208 prot_P40345 [cytosol] -> diglyceride (1-18:0, 2-16:1) [erm] + phosphatidylethanolamine (1-18:1, 2-16:1) [erm]
   Genes: LRO1

381. PE (1-16:0, 2-18:1) diacylglycerol (1-18:0, 2-16:1) acyltransferase, ER membrane (No1) (r_2904No1)
   diglyceride (1-18:0, 2-16:1) [erm] + phosphatidylethanolamine (1-16:0, 2-18:1) [erm] + 0.0802208 prot_P40345 [cytosol] -> triglyceride (1-18:0, 2-16:1, 3-18:1) [erm] + 1-acylglycerophosphoethanolamine (16:0) [erm]
   Genes: LRO1

382. PE (1-16:1, 2-18:1) diacylglycerol (1-18:0, 2-16:1) acyltransferase, ER membrane (reversible) (No1) (r_2905_REVNo1)
   triglyceride (1-18:0, 2-16:1, 3-18:1) [erm] + 1-acylglycerophosphoethanolamine (16:1) [erm] + 0.0802208 prot_P40345 [cytosol] -> diglyceride (1-18:0, 2-16:1) [erm] + phosphatidylethanolamine (1-16:1, 2-18:1) [erm]
   Genes: LRO1

383. PE (1-16:1, 2-18:1) diacylglycerol (1-18:0, 2-16:1) acyltransferase, ER membrane (No1) (r_2905No1)
   diglyceride (1-18:0, 2-16:1) [erm] + phosphatidylethanolamine (1-16:1, 2-18:1) [erm] + 0.0802208 prot_P40345 [cytosol] -> triglyceride (1-18:0, 2-16:1, 3-18:1) [erm] + 1-acylglycerophosphoethanolamine (16:1) [erm]
   Genes: LRO1

384. PE (1-18:0, 2-18:1) diacylglycerol (1-18:0, 2-16:1) acyltransferase, ER membrane (reversible) (No1) (r_2906_REVNo1)
   triglyceride (1-18:0, 2-16:1, 3-18:1) [erm] + 1-acylglycerophosphoethanolamine (18:0) [erm] + 0.0802208 prot_P40345 [cytosol] -> diglyceride (1-18:0, 2-16:1) [erm] + phosphatidylethanolamine (1-18:0, 2-18:1) [erm]
   Genes: LRO1

385. PE (1-18:0, 2-18:1) diacylglycerol (1-18:0, 2-16:1) acyltransferase, ER membrane (No1) (r_2906No1)
   diglyceride (1-18:0, 2-16:1) [erm] + phosphatidylethanolamine (1-18:0, 2-18:1) [erm] + 0.0802208 prot_P40345 [cytosol] -> triglyceride (1-18:0, 2-16:1, 3-18:1) [erm] + 1-acylglycerophosphoethanolamine (18:0) [erm]
   Genes: LRO1

386. PE (1-18:1, 2-18:1) diacylglycerol (1-18:0, 2-16:1) acyltransferase, ER membrane (reversible) (No1) (r_2907_REVNo1)
   triglyceride (1-18:0, 2-16:1, 3-18:1) [erm] + 1-acylglycerophosphoethanolamine (18:1) [erm] + 0.0802208 prot_P40345 [cytosol] -> diglyceride (1-18:0, 2-16:1) [erm] + phosphatidylethanolamine (1-18:1, 2-18:1) [erm]
   Genes: LRO1

387. PE (1-18:1, 2-18:1) diacylglycerol (1-18:0, 2-16:1) acyltransferase, ER membrane (No1) (r_2907No1)
   diglyceride (1-18:0, 2-16:1) [erm] + phosphatidylethanolamine (1-18:1, 2-18:1) [erm] + 0.0802208 prot_P40345 [cytosol] -> triglyceride (1-18:0, 2-16:1, 3-18:1) [erm] + 1-acylglycerophosphoethanolamine (18:1) [erm]
   Genes: LRO1

388. PC (1-16:0, 2-18:1) diacylglycerol (1-18:0, 2-16:1) acyltransferase, ER membrane (reversible) (No1) (r_2968_REVNo1)
   triglyceride (1-18:0, 2-16:1, 3-18:1) [erm] + 1-acylglycerophosphocholine (16:0) [erm] + 0.0802208 prot_P40345 [cytosol] -> diglyceride (1-18:0, 2-16:1) [erm] + phosphatidylcholine (1-16:0, 2-18:1) [erm]
   Genes: LRO1

389. PC (1-16:0, 2-16:1) diacylglycerol (1-18:0, 2-16:1) acyltransferase, ER membrane (No1) (r_2964No1)
   diglyceride (1-18:0, 2-16:1) [erm] + phosphatidylcholine (1-16:0, 2-16:1) [erm] + 0.0802208 prot_P40345 [cytosol] -> triglyceride (1-18:0, 2-16:1, 3-16:1) [erm] + 1-acylglycerophosphocholine (16:0) [erm]
   Genes: LRO1

390. PC (1-16:0, 2-16:1) diacylglycerol (1-18:0, 2-16:1) acyltransferase, ER membrane (reversible) (No1) (r_2964_REVNo1)
   triglyceride (1-18:0, 2-16:1, 3-16:1) [erm] + 1-acylglycerophosphocholine (16:0) [erm] + 0.0802208 prot_P40345 [cytosol] -> diglyceride (1-18:0, 2-16:1) [erm] + phosphatidylcholine (1-16:0, 2-16:1) [erm]
   Genes: LRO1

391. PC (1-16:1, 2-16:1) diacylglycerol (1-18:0, 2-16:1) acyltransferase, ER membrane (No1) (r_2965No1)
   diglyceride (1-18:0, 2-16:1) [erm] + phosphatidylcholine (1-16:1, 2-16:1) [erm] + 0.0802208 prot_P40345 [cytosol] -> triglyceride (1-18:0, 2-16:1, 3-16:1) [erm] + 1-acylglycerophosphocholine (16:1) [erm]
   Genes: LRO1

392. PC (1-16:1, 2-16:1) diacylglycerol (1-18:0, 2-16:1) acyltransferase, ER membrane (reversible) (No1) (r_2965_REVNo1)
   triglyceride (1-18:0, 2-16:1, 3-16:1) [erm] + 1-acylglycerophosphocholine (16:1) [erm] + 0.0802208 prot_P40345 [cytosol] -> diglyceride (1-18:0, 2-16:1) [erm] + phosphatidylcholine (1-16:1, 2-16:1) [erm]
   Genes: LRO1

393. PC (1-18:0, 2-16:1) diacylglycerol (1-18:0, 2-16:1) acyltransferase, ER membrane (No1) (r_2966No1)
   diglyceride (1-18:0, 2-16:1) [erm] + phosphatidylcholine (1-18:0, 2-16:1) [erm] + 0.0802208 prot_P40345 [cytosol] -> triglyceride (1-18:0, 2-16:1, 3-16:1) [erm] + 1-acylglycerophosphocholine (18:0) [erm]
   Genes: LRO1

394. PC (1-18:0, 2-16:1) diacylglycerol (1-18:0, 2-16:1) acyltransferase, ER membrane (reversible) (No1) (r_2966_REVNo1)
   triglyceride (1-18:0, 2-16:1, 3-16:1) [erm] + 1-acylglycerophosphocholine (18:0) [erm] + 0.0802208 prot_P40345 [cytosol] -> diglyceride (1-18:0, 2-16:1) [erm] + phosphatidylcholine (1-18:0, 2-16:1) [erm]
   Genes: LRO1

395. PC (1-18:1, 2-16:1) diacylglycerol (1-18:0, 2-16:1) acyltransferase, ER membrane (No1) (r_2967No1)
   diglyceride (1-18:0, 2-16:1) [erm] + phosphatidylcholine (1-18:1, 2-16:1) [erm] + 0.0802208 prot_P40345 [cytosol] -> triglyceride (1-18:0, 2-16:1, 3-16:1) [erm] + 1-acylglycerophosphocholine (18:1) [erm]
   Genes: LRO1

396. PC (1-18:1, 2-16:1) diacylglycerol (1-18:0, 2-16:1) acyltransferase, ER membrane (reversible) (No1) (r_2967_REVNo1)
   triglyceride (1-18:0, 2-16:1, 3-16:1) [erm] + 1-acylglycerophosphocholine (18:1) [erm] + 0.0802208 prot_P40345 [cytosol] -> diglyceride (1-18:0, 2-16:1) [erm] + phosphatidylcholine (1-18:1, 2-16:1) [erm]
   Genes: LRO1

397. PC (1-16:0, 2-18:1) diacylglycerol (1-18:0, 2-16:1) acyltransferase, ER membrane (No1) (r_2968No1)
   diglyceride (1-18:0, 2-16:1) [erm] + phosphatidylcholine (1-16:0, 2-18:1) [erm] + 0.0802208 prot_P40345 [cytosol] -> triglyceride (1-18:0, 2-16:1, 3-18:1) [erm] + 1-acylglycerophosphocholine (16:0) [erm]
   Genes: LRO1

398. PC (1-16:1, 2-18:1) diacylglycerol (1-18:0, 2-16:1) acyltransferase, ER membrane (reversible) (No1) (r_2969_REVNo1)
   triglyceride (1-18:0, 2-16:1, 3-18:1) [erm] + 1-acylglycerophosphocholine (16:1) [erm] + 0.0802208 prot_P40345 [cytosol] -> diglyceride (1-18:0, 2-16:1) [erm] + phosphatidylcholine (1-16:1, 2-18:1) [erm]
   Genes: LRO1

399. PC (1-16:1, 2-18:1) diacylglycerol (1-18:0, 2-16:1) acyltransferase, ER membrane (No1) (r_2969No1)
   diglyceride (1-18:0, 2-16:1) [erm] + phosphatidylcholine (1-16:1, 2-18:1) [erm] + 0.0802208 prot_P40345 [cytosol] -> triglyceride (1-18:0, 2-16:1, 3-18:1) [erm] + 1-acylglycerophosphocholine (16:1) [erm]
   Genes: LRO1

400. PC (1-18:0, 2-18:1) diacylglycerol (1-18:0, 2-16:1) acyltransferase, ER membrane (reversible) (No1) (r_2970_REVNo1)
   triglyceride (1-18:0, 2-16:1, 3-18:1) [erm] + 1-acylglycerophosphocholine (18:0) [erm] + 0.0802208 prot_P40345 [cytosol] -> diglyceride (1-18:0, 2-16:1) [erm] + phosphatidylcholine (1-18:0, 2-18:1) [erm]
   Genes: LRO1

401. PC (1-18:0, 2-18:1) diacylglycerol (1-18:0, 2-16:1) acyltransferase, ER membrane (No1) (r_2970No1)
   diglyceride (1-18:0, 2-16:1) [erm] + phosphatidylcholine (1-18:0, 2-18:1) [erm] + 0.0802208 prot_P40345 [cytosol] -> triglyceride (1-18:0, 2-16:1, 3-18:1) [erm] + 1-acylglycerophosphocholine (18:0) [erm]
   Genes: LRO1

402. PC (1-18:1, 2-18:1) diacylglycerol (1-18:0, 2-16:1) acyltransferase, ER membrane (reversible) (No1) (r_2971_REVNo1)
   triglyceride (1-18:0, 2-16:1, 3-18:1) [erm] + 1-acylglycerophosphocholine (18:1) [erm] + 0.0802208 prot_P40345 [cytosol] -> diglyceride (1-18:0, 2-16:1) [erm] + phosphatidylcholine (1-18:1, 2-18:1) [erm]
   Genes: LRO1

403. PC (1-18:1, 2-18:1) diacylglycerol (1-18:1, 2-16:1) acyltransferase, ER membrane (No1) (r_2979No1)
   diglyceride (1-18:1, 2-16:1) [erm] + phosphatidylcholine (1-18:1, 2-18:1) [erm] + 0.0802208 prot_P40345 [cytosol] -> triglyceride (1-18:1, 2-16:1, 3-18:1) [erm] + 1-acylglycerophosphocholine (18:1) [erm]
   Genes: LRO1

404. triglyceride (1-18:1, 2-16:1, 3-18:1) [endoplasmic reticulum membrane] SLIME rxn (r_4036)
   triglyceride (1-18:1, 2-16:1, 3-18:1) [erm] -> 0.857395 triglyceride backbone [erm] + 0.254413 C16:1 chain [cytosol] + 0.564934 C18:1 chain [cytosol]

405. TAG (1-18:1, 2-16:1, 3-18:1) transport, ER membrane-lipid particle (r_3700)
   triglyceride (1-18:1, 2-16:1, 3-18:1) [erm] -> triglyceride (1-18:1, 2-16:1, 3-18:1) [lp]

406. TAG (1-18:1, 2-16:1, 3-18:1) transport, ER membrane-lipid particle (reversible) (r_3700_REV)
   triglyceride (1-18:1, 2-16:1, 3-18:1) [lp] -> triglyceride (1-18:1, 2-16:1, 3-18:1) [erm]

407. PE (1-16:0, 2-18:1) diacylglycerol (1-18:1, 2-16:1) acyltransferase, ER membrane (reversible) (No1) (r_2912_REVNo1)
   triglyceride (1-18:1, 2-16:1, 3-18:1) [erm] + 1-acylglycerophosphoethanolamine (16:0) [erm] + 0.0802208 prot_P40345 [cytosol] -> diglyceride (1-18:1, 2-16:1) [erm] + phosphatidylethanolamine (1-16:0, 2-18:1) [erm]
   Genes: LRO1

408. diglyceride (1-18:1, 2-16:1) transport, ER membrane-Golgi membrane (r_3792)
   diglyceride (1-18:1, 2-16:1) [erm] -> diglyceride (1-18:1, 2-16:1) [gm]

409. diglyceride (1-18:1, 2-16:1) transport, ER membrane-Golgi membrane (reversible) (r_3792_REV)
   diglyceride (1-18:1, 2-16:1) [gm] -> diglyceride (1-18:1, 2-16:1) [erm]

410. diglyceride (1-18:1, 2-16:1) [endoplasmic reticulum membrane] SLIME rxn (r_4094)
   diglyceride (1-18:1, 2-16:1) [erm] -> 0.592944 diglyceride backbone [erm] + 0.254413 C16:1 chain [cytosol] + 0.282467 C18:1 chain [cytosol]

411. diglyceride (1-18:1, 2-16:1) transport, cytoplasm-ER membrane (reversible) (r_3557_REV)
   diglyceride (1-18:1, 2-16:1) [erm] -> diglyceride (1-18:1, 2-16:1) [cytosol]

412. diglyceride (1-18:1, 2-16:1) transport, cytoplasm-ER membrane (r_3557)
   diglyceride (1-18:1, 2-16:1) [cytosol] -> diglyceride (1-18:1, 2-16:1) [erm]

413. DAG kinase (1-18:1, 2-16:1), ER membrane (No1) (r_2515No1)
   diglyceride (1-18:1, 2-16:1) [erm] + CTP [erm] + 1.38889e-05 prot_Q12382 [cytosol] -> H+ [erm] + phosphatidate (1-18:1, 2-16:1) [erm] + CDP [erm]
   Genes: DGK1

414. phosphatidate (1-18:1, 2-16:1) transport, ER membrane-mitochondrial membrane (r_3762)
   phosphatidate (1-18:1, 2-16:1) [erm] -> phosphatidate (1-18:1, 2-16:1) [mitochondrial membrane]

415. phosphatidate (1-18:1, 2-16:1) transport, ER membrane-mitochondrial membrane (reversible) (r_3762_REV)
   phosphatidate (1-18:1, 2-16:1) [mitochondrial membrane] -> phosphatidate (1-18:1, 2-16:1) [erm]

416. phosphatidate (1-18:1, 2-16:1) transport, ER membrane-Golgi membrane (r_3800)
   phosphatidate (1-18:1, 2-16:1) [erm] -> phosphatidate (1-18:1, 2-16:1) [gm]

417. phosphatidate (1-18:1, 2-16:1) transport, ER membrane-Golgi membrane (reversible) (r_3800_REV)
   phosphatidate (1-18:1, 2-16:1) [gm] -> phosphatidate (1-18:1, 2-16:1) [erm]

418. phosphatidate (1-18:1, 2-16:1) transport, ER membrane-vacuolar membrane (r_3832)
   phosphatidate (1-18:1, 2-16:1) [erm] -> phosphatidate (1-18:1, 2-16:1) [vm]

419. phosphatidate (1-18:1, 2-16:1) transport, ER membrane-vacuolar membrane (reversible) (r_3832_REV)
   phosphatidate (1-18:1, 2-16:1) [vm] -> phosphatidate (1-18:1, 2-16:1) [erm]

420. phosphatidate (1-18:1, 2-16:1) [endoplasmic reticulum membrane] SLIME rxn (r_4086)
   phosphatidate (1-18:1, 2-16:1) [erm] -> 0.672924 phosphatidate backbone [erm] + 0.254413 C16:1 chain [cytosol] + 0.282467 C18:1 chain [cytosol]

421. phosphatidate (1-18:1, 2-16:1) transport, cell envelope-ER membrane (reversible) (r_3906_REV)
   phosphatidate (1-18:1, 2-16:1) [erm] -> phosphatidate (1-18:1, 2-16:1) [ce]

422. phosphatidate (1-18:1, 2-16:1) transport, cell envelope-ER membrane (r_3906)
   phosphatidate (1-18:1, 2-16:1) [ce] -> phosphatidate (1-18:1, 2-16:1) [erm]

423. PA phosphatase (1-18:1, 2-16:1), ER membrane (No1) (r_2350No1)
   H2O [erm] + phosphatidate (1-18:1, 2-16:1) [erm] + 2.40015e-05 prot_P32567 [cytosol] -> phosphate [erm] + diglyceride (1-18:1, 2-16:1) [erm]
   Genes: PAH1

424. ethanolaminephosphotransferase (1-18:1, 2-16:1), ER membrane (No1) (r_2523No1)
   diglyceride (1-18:1, 2-16:1) [erm] + CDP-ethanolamine [erm] + 0.00469755 prot_P22140 [cytosol] -> H+ [erm] + CMP [erm] + phosphatidylethanolamine (1-18:1, 2-16:1) [erm]
   Genes: EPT1

425. phosphatidylethanolamine (1-18:1, 2-16:1) [endoplasmic reticulum membrane] SLIME rxn (r_4000)
   phosphatidylethanolamine (1-18:1, 2-16:1) [erm] -> 0.715992 phosphatidylethanolamine backbone [erm] + 0.254413 C16:1 chain [cytosol] + 0.282467 C18:1 chain [cytosol]

426. phosphatidylethanolamine (1-18:1, 2-16:1) transport, ER membrane-lipid particle (r_3742)
   phosphatidylethanolamine (1-18:1, 2-16:1) [erm] -> phosphatidylethanolamine (1-18:1, 2-16:1) [lp]

427. phosphatidylethanolamine (1-18:1, 2-16:1) transport, ER membrane-lipid particle (reversible) (r_3742_REV)
   phosphatidylethanolamine (1-18:1, 2-16:1) [lp] -> phosphatidylethanolamine (1-18:1, 2-16:1) [erm]

428. phosphatidylethanolamine (1-18:1, 2-16:1) transport, ER membrane-cell envelope (r_3888)
   phosphatidylethanolamine (1-18:1, 2-16:1) [erm] -> phosphatidylethanolamine (1-18:1, 2-16:1) [ce]

429. phosphatidylethanolamine (1-18:1, 2-16:1) transport, ER membrane-cell envelope (reversible) (r_3888_REV)
   phosphatidylethanolamine (1-18:1, 2-16:1) [ce] -> phosphatidylethanolamine (1-18:1, 2-16:1) [erm]

430. phosphatidylethanolamine (1-18:1, 2-16:1) transport, mitochondrial membrane-ER membrane (reversible) (r_3776_REV)
   phosphatidylethanolamine (1-18:1, 2-16:1) [erm] -> phosphatidylethanolamine (1-18:1, 2-16:1) [mitochondrial membrane]

431. phosphatidylethanolamine (1-18:1, 2-16:1) transport, mitochondrial membrane-ER membrane (r_3776)
   phosphatidylethanolamine (1-18:1, 2-16:1) [mitochondrial membrane] -> phosphatidylethanolamine (1-18:1, 2-16:1) [erm]

432. phosphatidylethanolamine (1-18:1, 2-16:1) transport, Golgi membrane-ER membrane (reversible) (r_3824_REV)
   phosphatidylethanolamine (1-18:1, 2-16:1) [erm] -> phosphatidylethanolamine (1-18:1, 2-16:1) [gm]

433. phosphatidylethanolamine (1-18:1, 2-16:1) transport, Golgi membrane-ER membrane (r_3824)
   phosphatidylethanolamine (1-18:1, 2-16:1) [gm] -> phosphatidylethanolamine (1-18:1, 2-16:1) [erm]

434. phosphatidylethanolamine (1-18:1, 2-16:1) transport, vacuolar membrane-ER membrane (reversible) (r_3856_REV)
   phosphatidylethanolamine (1-18:1, 2-16:1) [erm] -> phosphatidylethanolamine (1-18:1, 2-16:1) [vm]

435. phosphatidylethanolamine (1-18:1, 2-16:1) transport, vacuolar membrane-ER membrane (r_3856)
   phosphatidylethanolamine (1-18:1, 2-16:1) [vm] -> phosphatidylethanolamine (1-18:1, 2-16:1) [erm]

436. PE (1-18:1, 2-16:1) diacylglycerol (1-18:1, 2-16:1) acyltransferase, ER membrane (No1) (r_2911No1)
   diglyceride (1-18:1, 2-16:1) [erm] + phosphatidylethanolamine (1-18:1, 2-16:1) [erm] + 0.0802208 prot_P40345 [cytosol] -> triglyceride (1-18:1, 2-16:1, 3-16:1) [erm] + 1-acylglycerophosphoethanolamine (18:1) [erm]
   Genes: LRO1

437. triglyceride (1-18:1, 2-16:1, 3-16:1) [endoplasmic reticulum membrane] SLIME rxn (r_4020)
   triglyceride (1-18:1, 2-16:1, 3-16:1) [erm] -> 0.829342 triglyceride backbone [erm] + 0.508826 C16:1 chain [cytosol] + 0.282467 C18:1 chain [cytosol]

438. TAG (1-18:1, 2-16:1, 3-16:1) transport, ER membrane-lipid particle (r_3698)
   triglyceride (1-18:1, 2-16:1, 3-16:1) [erm] -> triglyceride (1-18:1, 2-16:1, 3-16:1) [lp]

439. TAG (1-18:1, 2-16:1, 3-16:1) transport, ER membrane-lipid particle (reversible) (r_3698_REV)
   triglyceride (1-18:1, 2-16:1, 3-16:1) [lp] -> triglyceride (1-18:1, 2-16:1, 3-16:1) [erm]

440. PE (1-16:0, 2-16:1) diacylglycerol (1-18:1, 2-16:1) acyltransferase, ER membrane (reversible) (No1) (r_2908_REVNo1)
   triglyceride (1-18:1, 2-16:1, 3-16:1) [erm] + 1-acylglycerophosphoethanolamine (16:0) [erm] + 0.0802208 prot_P40345 [cytosol] -> diglyceride (1-18:1, 2-16:1) [erm] + phosphatidylethanolamine (1-16:0, 2-16:1) [erm]
   Genes: LRO1

441. PE (1-16:0, 2-16:1) diacylglycerol (1-18:1, 2-16:1) acyltransferase, ER membrane (No1) (r_2908No1)
   diglyceride (1-18:1, 2-16:1) [erm] + phosphatidylethanolamine (1-16:0, 2-16:1) [erm] + 0.0802208 prot_P40345 [cytosol] -> triglyceride (1-18:1, 2-16:1, 3-16:1) [erm] + 1-acylglycerophosphoethanolamine (16:0) [erm]
   Genes: LRO1

442. PE (1-16:1, 2-16:1) diacylglycerol (1-18:1, 2-16:1) acyltransferase, ER membrane (reversible) (No1) (r_2909_REVNo1)
   triglyceride (1-18:1, 2-16:1, 3-16:1) [erm] + 1-acylglycerophosphoethanolamine (16:1) [erm] + 0.0802208 prot_P40345 [cytosol] -> diglyceride (1-18:1, 2-16:1) [erm] + phosphatidylethanolamine (1-16:1, 2-16:1) [erm]
   Genes: LRO1

443. PE (1-16:1, 2-16:1) diacylglycerol (1-18:1, 2-16:1) acyltransferase, ER membrane (No1) (r_2909No1)
   diglyceride (1-18:1, 2-16:1) [erm] + phosphatidylethanolamine (1-16:1, 2-16:1) [erm] + 0.0802208 prot_P40345 [cytosol] -> triglyceride (1-18:1, 2-16:1, 3-16:1) [erm] + 1-acylglycerophosphoethanolamine (16:1) [erm]
   Genes: LRO1

444. PE (1-18:0, 2-16:1) diacylglycerol (1-18:1, 2-16:1) acyltransferase, ER membrane (reversible) (No1) (r_2910_REVNo1)
   triglyceride (1-18:1, 2-16:1, 3-16:1) [erm] + 1-acylglycerophosphoethanolamine (18:0) [erm] + 0.0802208 prot_P40345 [cytosol] -> diglyceride (1-18:1, 2-16:1) [erm] + phosphatidylethanolamine (1-18:0, 2-16:1) [erm]
   Genes: LRO1

445. PE (1-18:0, 2-16:1) diacylglycerol (1-18:1, 2-16:1) acyltransferase, ER membrane (No1) (r_2910No1)
   diglyceride (1-18:1, 2-16:1) [erm] + phosphatidylethanolamine (1-18:0, 2-16:1) [erm] + 0.0802208 prot_P40345 [cytosol] -> triglyceride (1-18:1, 2-16:1, 3-16:1) [erm] + 1-acylglycerophosphoethanolamine (18:0) [erm]
   Genes: LRO1

446. PE (1-18:1, 2-16:1) diacylglycerol (1-18:1, 2-16:1) acyltransferase, ER membrane (reversible) (No1) (r_2911_REVNo1)
   triglyceride (1-18:1, 2-16:1, 3-16:1) [erm] + 1-acylglycerophosphoethanolamine (18:1) [erm] + 0.0802208 prot_P40345 [cytosol] -> diglyceride (1-18:1, 2-16:1) [erm] + phosphatidylethanolamine (1-18:1, 2-16:1) [erm]
   Genes: LRO1

447. PE (1-16:0, 2-18:1) diacylglycerol (1-18:1, 2-16:1) acyltransferase, ER membrane (No1) (r_2912No1)
   diglyceride (1-18:1, 2-16:1) [erm] + phosphatidylethanolamine (1-16:0, 2-18:1) [erm] + 0.0802208 prot_P40345 [cytosol] -> triglyceride (1-18:1, 2-16:1, 3-18:1) [erm] + 1-acylglycerophosphoethanolamine (16:0) [erm]
   Genes: LRO1

448. PE (1-16:1, 2-18:1) diacylglycerol (1-18:1, 2-16:1) acyltransferase, ER membrane (reversible) (No1) (r_2913_REVNo1)
   triglyceride (1-18:1, 2-16:1, 3-18:1) [erm] + 1-acylglycerophosphoethanolamine (16:1) [erm] + 0.0802208 prot_P40345 [cytosol] -> diglyceride (1-18:1, 2-16:1) [erm] + phosphatidylethanolamine (1-16:1, 2-18:1) [erm]
   Genes: LRO1

449. PE (1-16:1, 2-18:1) diacylglycerol (1-18:1, 2-16:1) acyltransferase, ER membrane (No1) (r_2913No1)
   diglyceride (1-18:1, 2-16:1) [erm] + phosphatidylethanolamine (1-16:1, 2-18:1) [erm] + 0.0802208 prot_P40345 [cytosol] -> triglyceride (1-18:1, 2-16:1, 3-18:1) [erm] + 1-acylglycerophosphoethanolamine (16:1) [erm]
   Genes: LRO1

450. PE (1-18:0, 2-18:1) diacylglycerol (1-18:1, 2-16:1) acyltransferase, ER membrane (reversible) (No1) (r_2914_REVNo1)
   triglyceride (1-18:1, 2-16:1, 3-18:1) [erm] + 1-acylglycerophosphoethanolamine (18:0) [erm] + 0.0802208 prot_P40345 [cytosol] -> diglyceride (1-18:1, 2-16:1) [erm] + phosphatidylethanolamine (1-18:0, 2-18:1) [erm]
   Genes: LRO1

451. PE (1-18:0, 2-18:1) diacylglycerol (1-18:1, 2-16:1) acyltransferase, ER membrane (No1) (r_2914No1)
   diglyceride (1-18:1, 2-16:1) [erm] + phosphatidylethanolamine (1-18:0, 2-18:1) [erm] + 0.0802208 prot_P40345 [cytosol] -> triglyceride (1-18:1, 2-16:1, 3-18:1) [erm] + 1-acylglycerophosphoethanolamine (18:0) [erm]
   Genes: LRO1

452. PE (1-18:1, 2-18:1) diacylglycerol (1-18:1, 2-16:1) acyltransferase, ER membrane (reversible) (No1) (r_2915_REVNo1)
   triglyceride (1-18:1, 2-16:1, 3-18:1) [erm] + 1-acylglycerophosphoethanolamine (18:1) [erm] + 0.0802208 prot_P40345 [cytosol] -> diglyceride (1-18:1, 2-16:1) [erm] + phosphatidylethanolamine (1-18:1, 2-18:1) [erm]
   Genes: LRO1

453. PE (1-18:1, 2-18:1) diacylglycerol (1-18:1, 2-16:1) acyltransferase, ER membrane (No1) (r_2915No1)
   diglyceride (1-18:1, 2-16:1) [erm] + phosphatidylethanolamine (1-18:1, 2-18:1) [erm] + 0.0802208 prot_P40345 [cytosol] -> triglyceride (1-18:1, 2-16:1, 3-18:1) [erm] + 1-acylglycerophosphoethanolamine (18:1) [erm]
   Genes: LRO1

454. PC (1-16:0, 2-18:1) diacylglycerol (1-18:1, 2-16:1) acyltransferase, ER membrane (reversible) (No1) (r_2976_REVNo1)
   triglyceride (1-18:1, 2-16:1, 3-18:1) [erm] + 1-acylglycerophosphocholine (16:0) [erm] + 0.0802208 prot_P40345 [cytosol] -> diglyceride (1-18:1, 2-16:1) [erm] + phosphatidylcholine (1-16:0, 2-18:1) [erm]
   Genes: LRO1

455. PC (1-16:0, 2-16:1) diacylglycerol (1-18:1, 2-16:1) acyltransferase, ER membrane (No1) (r_2972No1)
   diglyceride (1-18:1, 2-16:1) [erm] + phosphatidylcholine (1-16:0, 2-16:1) [erm] + 0.0802208 prot_P40345 [cytosol] -> triglyceride (1-18:1, 2-16:1, 3-16:1) [erm] + 1-acylglycerophosphocholine (16:0) [erm]
   Genes: LRO1

456. PC (1-16:0, 2-16:1) diacylglycerol (1-18:1, 2-16:1) acyltransferase, ER membrane (reversible) (No1) (r_2972_REVNo1)
   triglyceride (1-18:1, 2-16:1, 3-16:1) [erm] + 1-acylglycerophosphocholine (16:0) [erm] + 0.0802208 prot_P40345 [cytosol] -> diglyceride (1-18:1, 2-16:1) [erm] + phosphatidylcholine (1-16:0, 2-16:1) [erm]
   Genes: LRO1

457. PC (1-16:1, 2-16:1) diacylglycerol (1-18:1, 2-16:1) acyltransferase, ER membrane (No1) (r_2973No1)
   diglyceride (1-18:1, 2-16:1) [erm] + phosphatidylcholine (1-16:1, 2-16:1) [erm] + 0.0802208 prot_P40345 [cytosol] -> triglyceride (1-18:1, 2-16:1, 3-16:1) [erm] + 1-acylglycerophosphocholine (16:1) [erm]
   Genes: LRO1

458. PC (1-16:1, 2-16:1) diacylglycerol (1-18:1, 2-16:1) acyltransferase, ER membrane (reversible) (No1) (r_2973_REVNo1)
   triglyceride (1-18:1, 2-16:1, 3-16:1) [erm] + 1-acylglycerophosphocholine (16:1) [erm] + 0.0802208 prot_P40345 [cytosol] -> diglyceride (1-18:1, 2-16:1) [erm] + phosphatidylcholine (1-16:1, 2-16:1) [erm]
   Genes: LRO1

459. PC (1-18:0, 2-16:1) diacylglycerol (1-18:1, 2-16:1) acyltransferase, ER membrane (No1) (r_2974No1)
   diglyceride (1-18:1, 2-16:1) [erm] + phosphatidylcholine (1-18:0, 2-16:1) [erm] + 0.0802208 prot_P40345 [cytosol] -> triglyceride (1-18:1, 2-16:1, 3-16:1) [erm] + 1-acylglycerophosphocholine (18:0) [erm]
   Genes: LRO1

460. PC (1-18:0, 2-16:1) diacylglycerol (1-18:1, 2-16:1) acyltransferase, ER membrane (reversible) (No1) (r_2974_REVNo1)
   triglyceride (1-18:1, 2-16:1, 3-16:1) [erm] + 1-acylglycerophosphocholine (18:0) [erm] + 0.0802208 prot_P40345 [cytosol] -> diglyceride (1-18:1, 2-16:1) [erm] + phosphatidylcholine (1-18:0, 2-16:1) [erm]
   Genes: LRO1

461. PC (1-18:1, 2-16:1) diacylglycerol (1-18:1, 2-16:1) acyltransferase, ER membrane (No1) (r_2975No1)
   diglyceride (1-18:1, 2-16:1) [erm] + phosphatidylcholine (1-18:1, 2-16:1) [erm] + 0.0802208 prot_P40345 [cytosol] -> triglyceride (1-18:1, 2-16:1, 3-16:1) [erm] + 1-acylglycerophosphocholine (18:1) [erm]
   Genes: LRO1

462. PC (1-18:1, 2-16:1) diacylglycerol (1-18:1, 2-16:1) acyltransferase, ER membrane (reversible) (No1) (r_2975_REVNo1)
   triglyceride (1-18:1, 2-16:1, 3-16:1) [erm] + 1-acylglycerophosphocholine (18:1) [erm] + 0.0802208 prot_P40345 [cytosol] -> diglyceride (1-18:1, 2-16:1) [erm] + phosphatidylcholine (1-18:1, 2-16:1) [erm]
   Genes: LRO1

463. PC (1-16:0, 2-18:1) diacylglycerol (1-18:1, 2-16:1) acyltransferase, ER membrane (No1) (r_2976No1)
   diglyceride (1-18:1, 2-16:1) [erm] + phosphatidylcholine (1-16:0, 2-18:1) [erm] + 0.0802208 prot_P40345 [cytosol] -> triglyceride (1-18:1, 2-16:1, 3-18:1) [erm] + 1-acylglycerophosphocholine (16:0) [erm]
   Genes: LRO1

464. PC (1-16:1, 2-18:1) diacylglycerol (1-18:1, 2-16:1) acyltransferase, ER membrane (reversible) (No1) (r_2977_REVNo1)
   triglyceride (1-18:1, 2-16:1, 3-18:1) [erm] + 1-acylglycerophosphocholine (16:1) [erm] + 0.0802208 prot_P40345 [cytosol] -> diglyceride (1-18:1, 2-16:1) [erm] + phosphatidylcholine (1-16:1, 2-18:1) [erm]
   Genes: LRO1

465. PC (1-16:1, 2-18:1) diacylglycerol (1-18:1, 2-16:1) acyltransferase, ER membrane (No1) (r_2977No1)
   diglyceride (1-18:1, 2-16:1) [erm] + phosphatidylcholine (1-16:1, 2-18:1) [erm] + 0.0802208 prot_P40345 [cytosol] -> triglyceride (1-18:1, 2-16:1, 3-18:1) [erm] + 1-acylglycerophosphocholine (16:1) [erm]
   Genes: LRO1

466. PC (1-18:0, 2-18:1) diacylglycerol (1-18:1, 2-16:1) acyltransferase, ER membrane (reversible) (No1) (r_2978_REVNo1)
   triglyceride (1-18:1, 2-16:1, 3-18:1) [erm] + 1-acylglycerophosphocholine (18:0) [erm] + 0.0802208 prot_P40345 [cytosol] -> diglyceride (1-18:1, 2-16:1) [erm] + phosphatidylcholine (1-18:0, 2-18:1) [erm]
   Genes: LRO1

467. PC (1-18:0, 2-18:1) diacylglycerol (1-18:1, 2-16:1) acyltransferase, ER membrane (No1) (r_2978No1)
   diglyceride (1-18:1, 2-16:1) [erm] + phosphatidylcholine (1-18:0, 2-18:1) [erm] + 0.0802208 prot_P40345 [cytosol] -> triglyceride (1-18:1, 2-16:1, 3-18:1) [erm] + 1-acylglycerophosphocholine (18:0) [erm]
   Genes: LRO1

468. PC (1-18:1, 2-18:1) diacylglycerol (1-18:1, 2-16:1) acyltransferase, ER membrane (reversible) (No1) (r_2979_REVNo1)
   triglyceride (1-18:1, 2-16:1, 3-18:1) [erm] + 1-acylglycerophosphocholine (18:1) [erm] + 0.0802208 prot_P40345 [cytosol] -> diglyceride (1-18:1, 2-16:1) [erm] + phosphatidylcholine (1-18:1, 2-18:1) [erm]
   Genes: LRO1

469. PC (1-18:1, 2-18:1) diacylglycerol (1-16:0, 2-18:1) acyltransferase, ER membrane (No1) (r_2987No1)
   diglyceride (1-16:0, 2-18:1) [erm] + phosphatidylcholine (1-18:1, 2-18:1) [erm] + 0.0802208 prot_P40345 [cytosol] -> triglyceride (1-16:0, 2-18:1, 3-18:1) [erm] + 1-acylglycerophosphocholine (18:1) [erm]
   Genes: LRO1

470. triglyceride (1-16:0, 2-18:1, 3-18:1) [endoplasmic reticulum membrane] SLIME rxn (r_4031)
   triglyceride (1-16:0, 2-18:1, 3-18:1) [erm] -> 0.859411 triglyceride backbone [erm] + 0.256429 C16:0 chain [cytosol] + 0.564934 C18:1 chain [cytosol]

471. TAG (1-16:0, 2-18:1, 3-18:1) transport, ER membrane-lipid particle (r_3704)
   triglyceride (1-16:0, 2-18:1, 3-18:1) [erm] -> triglyceride (1-16:0, 2-18:1, 3-18:1) [lp]

472. TAG (1-16:0, 2-18:1, 3-18:1) transport, ER membrane-lipid particle (reversible) (r_3704_REV)
   triglyceride (1-16:0, 2-18:1, 3-18:1) [lp] -> triglyceride (1-16:0, 2-18:1, 3-18:1) [erm]

473. PE (1-16:0, 2-18:1) diacylglycerol (1-16:0, 2-18:1) acyltransferase, ER membrane (reversible) (No1) (r_2920_REVNo1)
   triglyceride (1-16:0, 2-18:1, 3-18:1) [erm] + 1-acylglycerophosphoethanolamine (16:0) [erm] + 0.0802208 prot_P40345 [cytosol] -> diglyceride (1-16:0, 2-18:1) [erm] + phosphatidylethanolamine (1-16:0, 2-18:1) [erm]
   Genes: LRO1

474. diglyceride (1-16:0, 2-18:1) transport, ER membrane-Golgi membrane (r_3793)
   diglyceride (1-16:0, 2-18:1) [erm] -> diglyceride (1-16:0, 2-18:1) [gm]

475. diglyceride (1-16:0, 2-18:1) transport, ER membrane-Golgi membrane (reversible) (r_3793_REV)
   diglyceride (1-16:0, 2-18:1) [gm] -> diglyceride (1-16:0, 2-18:1) [erm]

476. diglyceride (1-16:0, 2-18:1) [endoplasmic reticulum membrane] SLIME rxn (r_4089)
   diglyceride (1-16:0, 2-18:1) [erm] -> 0.59496 diglyceride backbone [erm] + 0.256429 C16:0 chain [cytosol] + 0.282467 C18:1 chain [cytosol]

477. diglyceride (1-16:0, 2-18:1) transport, cytoplasm-ER membrane (reversible) (r_3558_REV)
   diglyceride (1-16:0, 2-18:1) [erm] -> diglyceride (1-16:0, 2-18:1) [cytosol]

478. diglyceride (1-16:0, 2-18:1) transport, cytoplasm-ER membrane (r_3558)
   diglyceride (1-16:0, 2-18:1) [cytosol] -> diglyceride (1-16:0, 2-18:1) [erm]

479. DAG kinase (1-16:0, 2-18:1), ER membrane (No1) (r_2516No1)
   diglyceride (1-16:0, 2-18:1) [erm] + CTP [erm] + 1.38889e-05 prot_Q12382 [cytosol] -> H+ [erm] + phosphatidate (1-16:0, 2-18:1) [erm] + CDP [erm]
   Genes: DGK1

480. phosphatidate (1-16:0, 2-18:1) transport, ER membrane-mitochondrial membrane (r_3763)
   phosphatidate (1-16:0, 2-18:1) [erm] -> phosphatidate (1-16:0, 2-18:1) [mitochondrial membrane]

481. phosphatidate (1-16:0, 2-18:1) transport, ER membrane-mitochondrial membrane (reversible) (r_3763_REV)
   phosphatidate (1-16:0, 2-18:1) [mitochondrial membrane] -> phosphatidate (1-16:0, 2-18:1) [erm]

482. phosphatidate (1-16:0, 2-18:1) transport, ER membrane-Golgi membrane (r_3801)
   phosphatidate (1-16:0, 2-18:1) [erm] -> phosphatidate (1-16:0, 2-18:1) [gm]

483. phosphatidate (1-16:0, 2-18:1) transport, ER membrane-Golgi membrane (reversible) (r_3801_REV)
   phosphatidate (1-16:0, 2-18:1) [gm] -> phosphatidate (1-16:0, 2-18:1) [erm]